One subsystem of eco_cellfree (igem2016-uoft-drylab/gol_FBA), a genome-scale metabolic model of Escherichia coli str. K-12 substr. MG1655: 13 reactions and 25 genes.

- H2O + Cys-Gly → L-Cysteine + Glycine in the all. alanyl aminopeptidase (cys-gly) (EC 3.4.11.2), encoded by pepD or pepN or pepA or pepB.
- H2O + L-Cysteine → Ammonium + Hydrogen sulfide + Pyruvate in the all. Cysteine Desulfhydrase (EC 4.1.99.1), encoded by tnaA or metC.
- O-Acetyl-L-serine + Hydrogen sulfide → L-Cysteine + H+ + Acetate in the all. cysteine synthase (EC 2.5.1.47, 2.5.1.65), encoded by cysK or cysM.
- H2O + D-Cysteine → Ammonium + Hydrogen sulfide + Pyruvate in the all. D-cysteine desulfhydrase (EC 4.4.1.15), encoded by dcyD.
- 3-Sulfino-L-alanine + 2 H+ → L-Alanine + sulfur dioxide in the all. L-cysteine sulfinic acid desulfurase (EC 4.1.1.12), encoded by csdA.
- Hydrogen cyanide + Mercaptopyruvate → H+ + Thiocyanate + Pyruvate in the all. 3-mercaptopyruvate sulfurtransferase (EC 2.8.1.2), encoded by sseA.
- H2O + ATP + GTP + Sulfate → GDP + Phosphate + Diphosphate + Adenosine 5'-phosphosulfate in the all. Sulfate adenyltransferase (EC 2.7.7.4), encoded by cysN and cysD.
- ATP + Adenosine 5'-phosphosulfate → ADP + H+ + 3'-Phosphoadenylyl sulfate in the all. adenylyl-sulfate kinase (EC 2.7.1.25), encoded by cysC.
- 3'-Phosphoadenylyl sulfate + Reduced thioredoxin → 2 H+ + Oxidized thioredoxin + Sulfite + Adenosine 3',5'-bisphosphate in the all. phosphoadenylyl-sulfate reductase (thioredoxin) (EC 1.8.4.8), encoded by (cysH and trxC) or (cysH and trxA).
- H2O + Adenosine 3',5'-bisphosphate → AMP + Phosphate in the all. 3',5'-bisphosphate nucleotidase (EC 3.1.3.7), encoded by cysQ.
- Sulfite + 5 H+ + 3 NADPH → 3 H2O + Hydrogen sulfide + 3 NADP+ in the all. sulfite reductase (NADPH2) (EC 1.8.2.2), encoded by cysI and cysJ.
- 3'-Phosphoadenylyl sulfate + glutaredoxin (reduced) → glutaredoxin (oxidized) + 2 H+ + Sulfite + Adenosine 3',5'-bisphosphate in the all. phosphoadenylyl-sulfate reductase (glutaredoxin) (EC 1.8.4.8), encoded by (cysH and grxA) or (cysH and grxB) or (cysH and grxD) or (cysH and grxC).
- Acetyl-CoA + L-Serine ⇌ O-Acetyl-L-serine + CoA in the all. serine O-acetyltransferase (EC 2.3.1.30), encoded by cysE.

Genes: cysC, pepD, pepN, pepA, pepB, cysQ, dcyD, tnaA, metC, cysK, cysM, csdA, sseA, cysH, trxC, trxA, grxA, grxB, grxD, grxC, cysN, cysD, cysE, cysI, cysJ

Subsystem: Cysteine Metabolism